One subsystem of P. pastoris model iMT1026 v3 (27410/group-assignment-2021-group-8-malonic-acid-in-k-phaffii), a genome-scale metabolic model of Komagataella phaffii GS115: 9 reactions and 9 genes.

- ATP + D-Fructose 1-phosphate → H+ + ADP + D-Fructose 1,6-bisphosphate in the cytosol. fructose-1-phosphate kinase (EC 2.7.1.56), no gene assigned.
- H+ + GTP + D-Mannose 1-phosphate → Diphosphate + GDP-D-mannose in the cytosol. mannose-1-phosphate guanylyltransferase (EC 2.7.7.13), encoded by PAS_chr2-1_0093 or PAS_chr3_0870.
- D-Mannose 1-phosphate ⇌ D-Mannose 6-phosphate in the cytosol. phosphomannomutase (EC 5.4.2.8), encoded by PAS_chr2-2_0053.
- H+ + NADPH + D-Mannose 6-phosphate → NADP + D-Mannitol 1-phosphate in the cytosol. mannose 6-phosphate reductase, no gene assigned.
- H2O + D-Mannitol 1-phosphate → Phosphate + D-Mannitol in the cytosol. mannose-1-phosphate phosphatase, no gene assigned.
- NAD+ + D-Mannitol → H+ + NADH + D-Mannose in the cytosol. mannitol dehydrogenase, no gene assigned.
- D-Mannose 6-phosphate ⇌ D-Fructose 6-phosphate in the cytosol. mannose-6-phosphate isomerase (EC 5.3.1.8), encoded by PAS_chr3_1115.
- ATP + D-Fructose 6-phosphate → H+ + ADP + beta-D-Fructose 2,6-bisphosphate in the cytosol. 6-phosphofructo-2-kinase (EC 2.7.1.105), encoded by PAS_chr2-1_0870 or PAS_chr2-2_0060 or PAS_chr4_0266 or PAS_FragB_0064.
- H2O + beta-D-Fructose 2,6-bisphosphate → Phosphate + D-Fructose 6-phosphate in the cytosol. Fructose-2,6-bisphosphate 2-phosphatase (EC 3.1.3.46), encoded by PAS_chr2-1_0110 or PAS_chr2-1_0870.

Genes: PAS_chr2-1_0110, PAS_chr2-1_0870, PAS_chr2-1_0093, PAS_chr3_0870, PAS_chr3_1115, PAS_chr2-2_0060, PAS_chr4_0266, PAS_FragB_0064, PAS_chr2-2_0053

Subsystem: Fructose and Mannose Metabolism